A KEGG organism pathway
Organism: Kitasatospora sp. CMC57 (Prokaryotes > Bacteria > Actinomycetota > Kitasatospora)
The steps and any description are KEGG's general ones. This genome's genes are matched to them by orthology.
Only part of this genome's gene assignments is listed here.

## Reaction sequence 1 (genes listed for only part of it)
1. Pyruvate => (S)-2-Acetolactate. (S)-2-Acetolactate + CO2 <=> 2 Pyruvate (R00226, EC 2.2.1.6). Catalysed by acetolactate synthase I/II/III large subunit: KCMC57_up23040; acetolactate synthase I/III small subunit: ilvN (KCMC57_up23030).
2. (S)-2-Acetolactate <=> 3-Hydroxy-3-methyl-2-oxobutanoic acid (R05071, EC 1.1.1.86). Catalysed by ketol-acid reductoisomerase: ilvC (KCMC57_up23020).
3. 3-Hydroxy-3-methyl-2-oxobutanoic acid => (R)-2,3-Dihydroxy-3-methylbutanoate. (R)-2,3-Dihydroxy-3-methylbutanoate + NADP+ <=> 3-Hydroxy-3-methyl-2-oxobutanoic acid + NADPH + H+ (R04440, EC 1.1.1.86). Catalysed by ketol-acid reductoisomerase: ilvC.
Alternative to steps 2-3: (S)-2-Acetolactate => (R)-2,3-Dihydroxy-3-methylbutanoate. (R)-2,3-Dihydroxy-3-methylbutanoate + NADP+ <=> (S)-2-Acetolactate + NADPH + H+ (R04439, EC 1.1.1.86). Catalysed by ketol-acid reductoisomerase: ilvC.
4. (R)-2,3-Dihydroxy-3-methylbutanoate => 3-Methyl-2-oxobutanoic acid. (R)-2,3-Dihydroxy-3-methylbutanoate <=> 3-Methyl-2-oxobutanoic acid + H2O (R04441, EC 4.2.1.9). Catalysed by dihydroxy-acid dehydratase: ilvD (KCMC57_up37170).
5. 3-Methyl-2-oxobutanoic acid <=> L-Valine. Reaction R01214.
6. New starting compound: 2-Oxobutanoate => (S)-2-Aceto-2-hydroxybutanoate. Pyruvate + 2-Oxobutanoate <=> (S)-2-Aceto-2-hydroxybutanoate + CO2 (R08648, EC 2.2.1.6). Catalysed by acetolactate synthase I/II/III large subunit: KCMC57_up23040; acetolactate synthase I/III small subunit: ilvN.
7. (S)-2-Aceto-2-hydroxybutanoate <=> (R)-3-Hydroxy-3-methyl-2-oxopentanoate (R05069, EC 1.1.1.86). Catalysed by ketol-acid reductoisomerase: ilvC.
8. (R)-3-Hydroxy-3-methyl-2-oxopentanoate => (R)-2,3-Dihydroxy-3-methylpentanoate. (R)-2,3-Dihydroxy-3-methylpentanoate + NADP+ <=> (R)-3-Hydroxy-3-methyl-2-oxopentanoate + NADPH + H+ (R05068, EC 1.1.1.86). Catalysed by ketol-acid reductoisomerase: ilvC.
9. (R)-2,3-Dihydroxy-3-methylpentanoate => (S)-3-Methyl-2-oxopentanoic acid. (R)-2,3-Dihydroxy-3-methylpentanoate <=> (S)-3-Methyl-2-oxopentanoic acid + H2O (R05070, EC 4.2.1.9). Catalysed by dihydroxy-acid dehydratase: ilvD.
10. (S)-3-Methyl-2-oxopentanoic acid <=> L-Isoleucine. Reaction R02199.

## Reaction sequence 2 (genes listed for only part of it)
1. Oxaloacetate + Acetyl-CoA => Citrate. Reaction R00351.
2. Citrate => Isocitrate. Citrate <=> cis-Aconitate + H2O (R01325, EC 4.2.1.3). Catalysed by aconitate hydratase A / 2-methylisocitrate dehydratase: acnA (KCMC57_up43950). Then: Isocitrate <=> cis-Aconitate + H2O (R01900, EC 4.2.1.3). Catalysed by aconitate hydratase A / 2-methylisocitrate dehydratase: acnA. Alternatively: Citrate <=> Isocitrate (R01324, EC 4.2.1.3). Catalysed by aconitate hydratase A / 2-methylisocitrate dehydratase: acnA.
3. Isocitrate => 2-Oxoglutarate. Isocitrate + NADP+ <=> Oxalosuccinate + NADPH + H+ (R01899, EC 1.1.1.42). Catalysed by isocitrate dehydrogenase: KCMC57_up12220. Then: Oxalosuccinate <=> 2-Oxoglutarate + CO2 (R00268, EC 1.1.1.42). Catalysed by isocitrate dehydrogenase: KCMC57_up12220. Alternatively: Isocitrate + NADP+ <=> 2-Oxoglutarate + CO2 + NADPH + H+ (R00267, EC 1.1.1.42). Catalysed by isocitrate dehydrogenase: KCMC57_up12220.

## Reaction sequence 3 (genes listed for only part of it)
1. 3-Methyl-2-oxobutanoic acid + Acetyl-CoA => alpha-Isopropylmalate. alpha-Isopropylmalate + CoA <=> Acetyl-CoA + 3-Methyl-2-oxobutanoic acid + H2O (R01213, EC 2.3.3.13). Catalysed by 2-isopropylmalate synthase: cimA (KCMC57_up22930), leuA (KCMC57_up44910).
2. alpha-Isopropylmalate => (2R,3S)-3-Isopropylmalate. alpha-Isopropylmalate <=> 2-Isopropylmaleate + H2O (R03968, EC 4.2.1.33). Catalysed by 3-isopropylmalate/(R)-2-methylmalate dehydratase large subunit: leuC (KCMC57_up22800); 3-isopropylmalate/(R)-2-methylmalate dehydratase small subunit: leuD (KCMC57_up22790). Then: (2R,3S)-3-Isopropylmalate <=> 2-Isopropylmaleate + H2O (R04001, EC 4.2.1.33). Catalysed by 3-isopropylmalate/(R)-2-methylmalate dehydratase large subunit: leuC; 3-isopropylmalate/(R)-2-methylmalate dehydratase small subunit: leuD.
3. (2R,3S)-3-Isopropylmalate => 4-Methyl-2-oxopentanoate. Reaction R04426 then R01652.

## Further reactions
N-Acetyl-L-glutamate => N-Acetyl-L-glutamate 5-phosphate. ATP + N-Acetyl-L-glutamate <=> ADP + N-Acetyl-L-glutamate 5-phosphate (R02649, EC 2.7.2.8). Catalysed by acetylglutamate kinase: argB (KCMC57_up09220).
N-Acetyl-L-glutamate 5-phosphate => N-Acetyl-L-glutamate 5-semialdehyde. N-Acetyl-L-glutamate 5-semialdehyde + Orthophosphate + NADP+ <=> N-Acetyl-L-glutamate 5-phosphate + NADPH + H+ (R03443, EC 1.2.1.38). Catalysed by N-acetyl-gamma-glutamyl-phosphate reductase: argC (KCMC57_up09240).
(R)-2-Methylmalate => 2-Methylmaleate. (R)-2-Methylmalate <=> 2-Methylmaleate + H2O (R03896, EC 4.2.1.35). Catalysed by 3-isopropylmalate/(R)-2-methylmalate dehydratase large subunit: leuC; 3-isopropylmalate/(R)-2-methylmalate dehydratase small subunit: leuD.
2-Methylmaleate => D-erythro-3-Methylmalate. 2-Methylmaleate + H2O <=> D-erythro-3-Methylmalate (R03898, EC 4.2.1.35). Catalysed by 3-isopropylmalate/(R)-2-methylmalate dehydratase large subunit: leuC; 3-isopropylmalate/(R)-2-methylmalate dehydratase small subunit: leuD.
2-Oxoglutarate <=> L-Glutamate. L-Alanine + 2-Oxoglutarate <=> Pyruvate + L-Glutamate (R00258, EC 2.6.1.2). Catalysed by alanine-synthesizing transaminase: KCMC57_up51220.
Links 2-Oxoglutarate + L-Phenylalanine and L-Glutamate + Phenylpyruvate. L-Phenylalanine + 2-Oxoglutarate <=> Phenylpyruvate + L-Glutamate (R00694, EC 2.6.1.1). Catalysed by aspartate aminotransferase: KCMC57_up16740, KCMC57_up38460.
Links 2-Oxoglutarate + L-Tyrosine and L-Glutamate + 3-(4-Hydroxyphenyl)pyruvate. L-Tyrosine + 2-Oxoglutarate <=> 3-(4-Hydroxyphenyl)pyruvate + L-Glutamate (R00734, EC 2.6.1.1). Catalysed by aspartate aminotransferase: KCMC57_up16740, KCMC57_up38460.
2-Oxoglutarate => Succinyl-CoA. 2-Oxoglutarate + CoA + NAD+ <=> Succinyl-CoA + CO2 + NADH + H+ (R08549, EC 1.2.1.105). Catalysed by dihydrolipoyl dehydrogenase: lpdA_1 (KCMC57_up06410), lpdA_2 (KCMC57_up48010).
2-Oxoadipate => Glutaryl-CoA. 2-Oxoadipate + CoA + NAD+ <=> Glutaryl-CoA + CO2 + NADH + H+ (R01933, EC 1.2.1.-). Catalysed by dihydrolipoyl dehydrogenase: lpdA_1, lpdA_2.
Pyruvate => Acetyl-CoA. Pyruvate + CoA + NAD+ <=> Acetyl-CoA + CO2 + NADH + H+ (R00209, EC 1.2.1.104). Catalysed by pyruvate dehydrogenase E1 component subunit alpha: pdhA_1 (KCMC57_up04730); pyruvate dehydrogenase E1 component: aceE (KCMC57_up45540); dihydrolipoyl dehydrogenase: lpdA_1, lpdA_2.
3-Methyl-2-oxobutanoic acid => 2-Methylpropanoyl-CoA. 3-Methyl-2-oxobutanoic acid + CoA + NAD+ <=> 2-Methylpropanoyl-CoA + CO2 + NADH + H+ (R01210, EC 1.2.1.25). Catalysed by 2-oxoisovalerate dehydrogenase E1 component subunit alpha: pdhA_2 (KCMC57_up31110), pdhA_3 (KCMC57_up32230); dihydrolipoyl dehydrogenase: lpdA_1, lpdA_2.
(S)-3-Methyl-2-oxopentanoic acid => (S)-2-Methylbutanoyl-CoA. (S)-3-Methyl-2-oxopentanoic acid + CoA + NAD+ <=> (S)-2-Methylbutanoyl-CoA + CO2 + NADH + H+ (R03171, EC 1.2.1.25). Catalysed by 2-oxoisovalerate dehydrogenase E1 component subunit alpha: pdhA_2, pdhA_3; dihydrolipoyl dehydrogenase: lpdA_1, lpdA_2.
Oxaloacetate <=> L-Aspartate. L-Aspartate + 2-Oxoglutarate <=> Oxaloacetate + L-Glutamate (R00355, EC 2.6.1.1). Catalysed by aspartate aminotransferase: KCMC57_up16740, KCMC57_up38460.
alpha-Isopropylmalate => (2R,3S)-3-Isopropylmalate. (2R,3S)-3-Isopropylmalate <=> alpha-Isopropylmalate (R10170, EC 4.2.1.33). Catalysed by 3-isopropylmalate/(R)-2-methylmalate dehydratase large subunit: leuC; 3-isopropylmalate/(R)-2-methylmalate dehydratase small subunit: leuD.
4-Methyl-2-oxopentanoate => 3-Methylbutanoyl-CoA. 4-Methyl-2-oxopentanoate + CoA + NAD+ <=> 3-Methylbutanoyl-CoA + CO2 + NADH + H+ (R01651, EC 1.2.1.25). Catalysed by 2-oxoisovalerate dehydrogenase E1 component subunit alpha: pdhA_2, pdhA_3; dihydrolipoyl dehydrogenase: lpdA_1, lpdA_2.
2-(2'-Methylthio)ethylmalic acid <=> 3-(2'-Methylthio)ethylmalic acid (R08620, EC 4.2.1.170). Catalysed by 3-isopropylmalate/(R)-2-methylmalate dehydratase large subunit: leuC.
2-(3'-Methylthio)propylmalic acid <=> 3-(3'-Methylthio)propylmalic acid (R08624, EC 4.2.1.170). Catalysed by 3-isopropylmalate/(R)-2-methylmalate dehydratase large subunit: leuC.
2-(4'-Methylthio)butylmalic acid <=> 3-(4'-Methylthio)butylmalic acid (R08628, EC 4.2.1.170). Catalysed by 3-isopropylmalate/(R)-2-methylmalate dehydratase large subunit: leuC.
2-(5'-Methylthio)pentylmalic acid <=> 3-(5'-Methylthio)pentylmalic acid (R08634, EC 4.2.1.170). Catalysed by 3-isopropylmalate/(R)-2-methylmalate dehydratase large subunit: leuC.
2-(6'-Methylthio)hexylmalic acid <=> 3-(6'-Methylthio)hexylmalic acid (R08641, EC 4.2.1.170). Catalysed by 3-isopropylmalate/(R)-2-methylmalate dehydratase large subunit: leuC.
2-(7'-Methylthio)heptylmalic acid <=> 3-(7'-Methylthio)heptylmalic acid (R08645, EC 4.2.1.170). Catalysed by 3-isopropylmalate/(R)-2-methylmalate dehydratase large subunit: leuC.

The pathway described above: 2-Oxocarboxylic acid metabolism - Kitasatospora sp. CMC57
KEGG pathway kic01210
Class: Pathway map

## Modules complete in this genome
Valine/isoleucine biosynthesis, pyruvate => valine / 2-oxobutanoate => isoleucine (M00019)
Ornithine biosynthesis, glutamate => ornithine (M00028)
Citrate cycle, first carbon oxidation, oxaloacetate => 2-oxoglutarate (M00010)
Citrate cycle, second carbon oxidation, 2-oxoglutarate => oxaloacetate (M00011)
Leucine biosynthesis, 2-oxoisovalerate => 2-oxoisocaproate (M00432)
